Nucleotide Metabolism in Erysipelothrix rhusiopathiae str Fujisawa
Subsystem of EMBL GEMs Erysipelothrix rhusiopathiae str Fujisawa, a genome-scale metabolic model of Erysipelothrix rhusiopathiae str Fujisawa. It holds 3 reactions and 3 genes.
The model file names no subsystems; reactions are grouped by the subsystem or pathway that their identifiers have in BiGG, VMH, KEGG or MetaCyc, so a group may be only a fragment of its pathway.

1. Adenylate kinase (Inorganic triphosphate) (ADK2), EC 2.7.4.3
   AMP + Inorganic triphosphate ⇌ ADP + Diphosphate  (cytosol)
   Genes: WP_003775223.1

2. CTP synthase  NH3 (CTPS1), EC 6.3.4.2
   ATP + Ammonium + UTP → ADP + CTP + 2 H+ + Phosphate  (cytosol)
   Genes: WP_003774293.1

3. 5-Methylcytosine aminohydrolase (MCSNAH), EC 3.5.4.1
   H+ + H2O + 5-Methylcytosine ⇌ Ammonium + Thymine  (cytosol)
   Genes: WP_013852378.1

Genes: WP_003775223.1, WP_003774293.1, WP_013852378.1